A KEGG organism pathway
Organism: Hafnia paralvei (Prokaryotes > Bacteria > Enterobacteria > Hafnia)
The steps and any description are KEGG's general ones. This genome's genes are matched to them by orthology.
Only part of this genome's gene assignments is listed here.

[Reaction sequence 1]
(1) Acetyl-[acyl-carrier protein] + Malonyl-[acyl-carrier protein] => Acetoacetyl-[acp]. Acetyl-[acyl-carrier protein] + Malonyl-[acyl-carrier protein] <=> Acetoacetyl-[acp] + CO2 + Acyl-carrier protein (R04355, EC 2.3.1.179, 2.3.1.41). Catalysed by 3-oxoacyl-[acyl-carrier-protein] synthase I: AL518_11240; 3-oxoacyl-[acyl-carrier-protein] synthase II: AL518_13150.
(2) Acetoacetyl-[acp] => (3R)-3-Hydroxybutanoyl-[acyl-carrier protein]. (3R)-3-Hydroxybutanoyl-[acyl-carrier protein] + NADP+ <=> Acetoacetyl-[acp] + NADPH + H+ (R04533, EC 1.1.1.100). Catalysed by 3-oxoacyl-[acyl-carrier protein] reductase: AL518_13140, AL518_14800.
(3) (3R)-3-Hydroxybutanoyl-[acyl-carrier protein] => But-2-enoyl-[acyl-carrier protein]. (3R)-3-Hydroxybutanoyl-[acyl-carrier protein] <=> But-2-enoyl-[acyl-carrier protein] + H2O (R04428, EC 4.2.1.59). Catalysed by 3-hydroxyacyl-[acyl-carrier protein] dehydratase / trans-2-decenoyl-[acyl-carrier protein] isomerase: AL518_17190; 3-hydroxyacyl-[acyl-carrier-protein] dehydratase: fabZ (AL518_09005).
(4) But-2-enoyl-[acyl-carrier protein] => Butyryl-[acp]. Butyryl-[acp] + NAD+ <=> But-2-enoyl-[acyl-carrier protein] + NADH + H+ (R04429, EC 1.3.1.9). Catalysed by enoyl-[acyl-carrier protein] reductase I: fabI (AL518_13695). Alternatively: Butyryl-[acp] + NADP+ <=> But-2-enoyl-[acyl-carrier protein] + NADPH + H+ (R04430, EC 1.3.1.10). Catalysed by enoyl-[acyl-carrier protein] reductase I: fabI.
(5) Butyryl-[acp] + Malonyl-[acyl-carrier protein] => 3-Oxohexanoyl-[acp]. Butyryl-[acp] + Malonyl-[acyl-carrier protein] <=> 3-Oxohexanoyl-[acp] + CO2 + Acyl-carrier protein (R04952, EC 2.3.1.179, 2.3.1.41). Catalysed by 3-oxoacyl-[acyl-carrier-protein] synthase I: AL518_11240; 3-oxoacyl-[acyl-carrier-protein] synthase II: AL518_13150.
(6) 3-Oxohexanoyl-[acp] => (3R)-3-Hydroxyhexanoyl-[acyl-carrier protein]. (3R)-3-Hydroxyhexanoyl-[acyl-carrier protein] + NADP+ <=> 3-Oxohexanoyl-[acp] + NADPH + H+ (R04953, EC 1.1.1.100). Catalysed by 3-oxoacyl-[acyl-carrier protein] reductase: AL518_13140, AL518_14800.
(7) (3R)-3-Hydroxyhexanoyl-[acyl-carrier protein] => trans-Hex-2-enoyl-[acp]. (3R)-3-Hydroxyhexanoyl-[acyl-carrier protein] <=> trans-Hex-2-enoyl-[acp] + H2O (R04954, EC 4.2.1.59). Catalysed by 3-hydroxyacyl-[acyl-carrier protein] dehydratase / trans-2-decenoyl-[acyl-carrier protein] isomerase: AL518_17190; 3-hydroxyacyl-[acyl-carrier-protein] dehydratase: fabZ.
(8) trans-Hex-2-enoyl-[acp] => Hexanoyl-[acp]. Hexanoyl-[acp] + NAD+ <=> trans-Hex-2-enoyl-[acp] + NADH + H+ (R04955, EC 1.3.1.9). Catalysed by enoyl-[acyl-carrier protein] reductase I: fabI. Alternatively: Hexanoyl-[acp] + NADP+ <=> trans-Hex-2-enoyl-[acp] + NADPH + H+ (R04956, EC 1.3.1.10). Catalysed by enoyl-[acyl-carrier protein] reductase I: fabI.
(9) Hexanoyl-[acp] + Malonyl-[acyl-carrier protein] => 3-Oxooctanoyl-[acp]. Hexanoyl-[acp] + Malonyl-[acyl-carrier protein] <=> 3-Oxooctanoyl-[acp] + CO2 + Acyl-carrier protein (R04957, EC 2.3.1.179, 2.3.1.41). Catalysed by 3-oxoacyl-[acyl-carrier-protein] synthase I: AL518_11240; 3-oxoacyl-[acyl-carrier-protein] synthase II: AL518_13150.
(10) 3-Oxooctanoyl-[acp] => (3R)-3-Hydroxyoctanoyl-[acyl-carrier protein]. (3R)-3-Hydroxyoctanoyl-[acyl-carrier protein] + NADP+ <=> 3-Oxooctanoyl-[acp] + NADPH + H+ (R04536, EC 1.1.1.100). Catalysed by 3-oxoacyl-[acyl-carrier protein] reductase: AL518_13140, AL518_14800.
(11) (3R)-3-Hydroxyoctanoyl-[acyl-carrier protein] => trans-Oct-2-enoyl-[acp]. (3R)-3-Hydroxyoctanoyl-[acyl-carrier protein] <=> trans-Oct-2-enoyl-[acp] + H2O (R04537, EC 4.2.1.59). Catalysed by 3-hydroxyacyl-[acyl-carrier protein] dehydratase / trans-2-decenoyl-[acyl-carrier protein] isomerase: AL518_17190; 3-hydroxyacyl-[acyl-carrier-protein] dehydratase: fabZ.
(12) trans-Oct-2-enoyl-[acp] => Octanoyl-[acp]. Octanoyl-[acp] + NAD+ <=> trans-Oct-2-enoyl-[acp] + NADH + H+ (R04958, EC 1.3.1.9). Catalysed by enoyl-[acyl-carrier protein] reductase I: fabI. Alternatively: Octanoyl-[acp] + NADP+ <=> trans-Oct-2-enoyl-[acp] + NADPH + H+ (R04959, EC 1.3.1.10). Catalysed by enoyl-[acyl-carrier protein] reductase I: fabI.
(13) Octanoyl-[acp] + Malonyl-[acyl-carrier protein] => 3-Oxodecanoyl-[acp]. Octanoyl-[acp] + Malonyl-[acyl-carrier protein] <=> 3-Oxodecanoyl-[acp] + CO2 + Acyl-carrier protein (R04960, EC 2.3.1.179, 2.3.1.41). Catalysed by 3-oxoacyl-[acyl-carrier-protein] synthase I: AL518_11240; 3-oxoacyl-[acyl-carrier-protein] synthase II: AL518_13150.
(14) 3-Oxodecanoyl-[acp] => (3R)-3-Hydroxydecanoyl-[acyl-carrier protein]. (3R)-3-Hydroxydecanoyl-[acyl-carrier protein] + NADP+ <=> 3-Oxodecanoyl-[acp] + NADPH (R04534, EC 1.1.1.100). Catalysed by 3-oxoacyl-[acyl-carrier protein] reductase: AL518_13140, AL518_14800.
(15) (3R)-3-Hydroxydecanoyl-[acyl-carrier protein] => trans-Dec-2-enoyl-[acp]. (3R)-3-Hydroxydecanoyl-[acyl-carrier protein] <=> trans-Dec-2-enoyl-[acp] + H2O (R04535, EC 4.2.1.59). Catalysed by 3-hydroxyacyl-[acyl-carrier protein] dehydratase / trans-2-decenoyl-[acyl-carrier protein] isomerase: AL518_17190; 3-hydroxyacyl-[acyl-carrier-protein] dehydratase: fabZ.
(16) trans-Dec-2-enoyl-[acp] => Decanoyl-[acp]. Decanoyl-[acp] + NAD+ <=> trans-Dec-2-enoyl-[acp] + NADH + H+ (R04961, EC 1.3.1.9). Catalysed by enoyl-[acyl-carrier protein] reductase I: fabI. Alternatively: Decanoyl-[acp] + NADP+ <=> trans-Dec-2-enoyl-[acp] + NADPH + H+ (R04962, EC 1.3.1.10). Catalysed by enoyl-[acyl-carrier protein] reductase I: fabI.
(17) Decanoyl-[acp] + Malonyl-[acyl-carrier protein] => 3-Oxododecanoyl-[acp]. Decanoyl-[acp] + Malonyl-[acyl-carrier protein] <=> 3-Oxododecanoyl-[acp] + CO2 + Acyl-carrier protein (R04963, EC 2.3.1.179, 2.3.1.41). Catalysed by 3-oxoacyl-[acyl-carrier-protein] synthase I: AL518_11240; 3-oxoacyl-[acyl-carrier-protein] synthase II: AL518_13150.
(18) 3-Oxododecanoyl-[acp] => (3R)-3-Hydroxydodecanoyl-[acyl-carrier protein]. (3R)-3-Hydroxydodecanoyl-[acyl-carrier protein] + NADP+ <=> 3-Oxododecanoyl-[acp] + NADPH + H+ (R04964, EC 1.1.1.100). Catalysed by 3-oxoacyl-[acyl-carrier protein] reductase: AL518_13140, AL518_14800.
(19) (3R)-3-Hydroxydodecanoyl-[acyl-carrier protein] => trans-Dodec-2-enoyl-[acp]. (3R)-3-Hydroxydodecanoyl-[acyl-carrier protein] <=> trans-Dodec-2-enoyl-[acp] + H2O (R04965, EC 4.2.1.59). Catalysed by 3-hydroxyacyl-[acyl-carrier protein] dehydratase / trans-2-decenoyl-[acyl-carrier protein] isomerase: AL518_17190; 3-hydroxyacyl-[acyl-carrier-protein] dehydratase: fabZ.
(20) trans-Dodec-2-enoyl-[acp] => Dodecanoyl-[acyl-carrier protein]. Dodecanoyl-[acyl-carrier protein] + NAD+ <=> trans-Dodec-2-enoyl-[acp] + NADH + H+ (R04724, EC 1.3.1.9). Catalysed by enoyl-[acyl-carrier protein] reductase I: fabI. Alternatively: Dodecanoyl-[acyl-carrier protein] + NADP+ <=> trans-Dodec-2-enoyl-[acp] + NADPH + H+ (R04725, EC 1.3.1.10). Catalysed by enoyl-[acyl-carrier protein] reductase I: fabI.
(21) Dodecanoyl-[acyl-carrier protein] + Malonyl-[acyl-carrier protein] => 3-Oxotetradecanoyl-[acp]. Dodecanoyl-[acyl-carrier protein] + Malonyl-[acyl-carrier protein] <=> 3-Oxotetradecanoyl-[acp] + CO2 + Acyl-carrier protein (R04726, EC 2.3.1.179, 2.3.1.41). Catalysed by 3-oxoacyl-[acyl-carrier-protein] synthase I: AL518_11240; 3-oxoacyl-[acyl-carrier-protein] synthase II: AL518_13150.
(22) 3-Oxotetradecanoyl-[acp] => (3R)-3-Hydroxytetradecanoyl-[acyl-carrier protein]. (3R)-3-Hydroxytetradecanoyl-[acyl-carrier protein] + NADP+ <=> 3-Oxotetradecanoyl-[acp] + NADPH + H+ (R04566, EC 1.1.1.100). Catalysed by 3-oxoacyl-[acyl-carrier protein] reductase: AL518_13140, AL518_14800.
(23) (3R)-3-Hydroxytetradecanoyl-[acyl-carrier protein] => trans-Tetradec-2-enoyl-[acp]. (3R)-3-Hydroxytetradecanoyl-[acyl-carrier protein] <=> trans-Tetradec-2-enoyl-[acp] + H2O (R04568, EC 4.2.1.59). Catalysed by 3-hydroxyacyl-[acyl-carrier protein] dehydratase / trans-2-decenoyl-[acyl-carrier protein] isomerase: AL518_17190; 3-hydroxyacyl-[acyl-carrier-protein] dehydratase: fabZ.
(24) trans-Tetradec-2-enoyl-[acp] => Tetradecanoyl-[acp]. Tetradecanoyl-[acp] + NAD+ <=> trans-Tetradec-2-enoyl-[acp] + NADH + H+ (R04966, EC 1.3.1.9). Catalysed by enoyl-[acyl-carrier protein] reductase I: fabI. Alternatively: Tetradecanoyl-[acp] + NADP+ <=> trans-Tetradec-2-enoyl-[acp] + NADPH + H+ (R04967, EC 1.3.1.10). Catalysed by enoyl-[acyl-carrier protein] reductase I: fabI.
(25) Tetradecanoyl-[acp] + Malonyl-[acyl-carrier protein] => 3-Oxohexadecanoyl-[acp]. Tetradecanoyl-[acp] + Malonyl-[acyl-carrier protein] <=> 3-Oxohexadecanoyl-[acp] + CO2 + Acyl-carrier protein (R04968, EC 2.3.1.179, 2.3.1.41). Catalysed by 3-oxoacyl-[acyl-carrier-protein] synthase I: AL518_11240; 3-oxoacyl-[acyl-carrier-protein] synthase II: AL518_13150.
(26) 3-Oxohexadecanoyl-[acp] => (3R)-3-Hydroxypalmitoyl-[acyl-carrier protein]. (3R)-3-Hydroxypalmitoyl-[acyl-carrier protein] + NADP+ <=> 3-Oxohexadecanoyl-[acp] + NADPH + H+ (R04543, EC 1.1.1.100). Catalysed by 3-oxoacyl-[acyl-carrier protein] reductase: AL518_13140, AL518_14800.
(27) (3R)-3-Hydroxypalmitoyl-[acyl-carrier protein] => trans-Hexadec-2-enoyl-[acp]. (3R)-3-Hydroxypalmitoyl-[acyl-carrier protein] <=> trans-Hexadec-2-enoyl-[acp] + H2O (R04544, EC 4.2.1.59). Catalysed by 3-hydroxyacyl-[acyl-carrier protein] dehydratase / trans-2-decenoyl-[acyl-carrier protein] isomerase: AL518_17190; 3-hydroxyacyl-[acyl-carrier-protein] dehydratase: fabZ.
(28) trans-Hexadec-2-enoyl-[acp] => Hexadecanoyl-[acp]. Hexadecanoyl-[acp] + NAD+ <=> trans-Hexadec-2-enoyl-[acp] + NADH + H+ (R04969, EC 1.3.1.9). Catalysed by enoyl-[acyl-carrier protein] reductase I: fabI. Alternatively: Hexadecanoyl-[acp] + NADP+ <=> trans-Hexadec-2-enoyl-[acp] + NADPH + H+ (R04970, EC 1.3.1.10). Catalysed by enoyl-[acyl-carrier protein] reductase I: fabI.

[Reaction sequence 2 (genes listed for only part of it)]
(1) Palmitoyl-CoA => trans-Hexadec-2-enoyl-CoA. Palmitoyl-CoA + FAD <=> trans-Hexadec-2-enoyl-CoA + FADH2 (R01279, EC 1.3.99.-). Catalysed by acyl-CoA dehydrogenase: fadE (AL518_09170).
(2) trans-Hexadec-2-enoyl-CoA <=> (S)-3-Hydroxyhexadecanoyl-CoA. (S)-3-Hydroxyhexadecanoyl-CoA <=> trans-Hexadec-2-enoyl-CoA + H2O (R04738, EC 4.2.1.17). Catalysed by enoyl-CoA hydratase: AL518_19630; 3-hydroxyacyl-CoA dehydrogenase / enoyl-CoA hydratase / 3-hydroxybutyryl-CoA epimerase: fadJ (AL518_11160); 3-hydroxyacyl-CoA dehydrogenase / enoyl-CoA hydratase / 3-hydroxybutyryl-CoA epimerase / enoyl-CoA isomerase: AL518_03475.
(3) (S)-3-Hydroxyhexadecanoyl-CoA <=> 3-Oxopalmitoyl-CoA. (S)-3-Hydroxyhexadecanoyl-CoA + NAD+ <=> 3-Oxopalmitoyl-CoA + NADH + H+ (R04737, EC 1.1.1.35). Catalysed by 3-hydroxyacyl-CoA dehydrogenase / enoyl-CoA hydratase / 3-hydroxybutyryl-CoA epimerase: fadJ; 3-hydroxyacyl-CoA dehydrogenase / enoyl-CoA hydratase / 3-hydroxybutyryl-CoA epimerase / enoyl-CoA isomerase: AL518_03475.
(4) 3-Oxopalmitoyl-CoA <=> Tetradecanoyl-CoA + Acetyl-CoA. Tetradecanoyl-CoA + Acetyl-CoA <=> CoA + 3-Oxopalmitoyl-CoA (R03991, EC 2.3.1.16). Catalysed by acetyl-CoA acyltransferase: AL518_03480, fadI (AL518_11155).
(5) Tetradecanoyl-CoA => trans-Tetradec-2-enoyl-CoA. Tetradecanoyl-CoA + FAD <=> trans-Tetradec-2-enoyl-CoA + FADH2 (R03990, EC 1.3.99.-). Catalysed by acyl-CoA dehydrogenase: fadE.
(6) trans-Tetradec-2-enoyl-CoA <=> (S)-3-Hydroxytetradecanoyl-CoA. (S)-3-Hydroxytetradecanoyl-CoA <=> trans-Tetradec-2-enoyl-CoA + H2O (R04740, EC 4.2.1.17). Catalysed by enoyl-CoA hydratase: AL518_19630; 3-hydroxyacyl-CoA dehydrogenase / enoyl-CoA hydratase / 3-hydroxybutyryl-CoA epimerase: fadJ; 3-hydroxyacyl-CoA dehydrogenase / enoyl-CoA hydratase / 3-hydroxybutyryl-CoA epimerase / enoyl-CoA isomerase: AL518_03475.
(7) (S)-3-Hydroxytetradecanoyl-CoA <=> 3-Oxotetradecanoyl-CoA. (S)-3-Hydroxytetradecanoyl-CoA + NAD+ <=> 3-Oxotetradecanoyl-CoA + NADH (R04739, EC 1.1.1.35). Catalysed by 3-hydroxyacyl-CoA dehydrogenase / enoyl-CoA hydratase / 3-hydroxybutyryl-CoA epimerase: fadJ; 3-hydroxyacyl-CoA dehydrogenase / enoyl-CoA hydratase / 3-hydroxybutyryl-CoA epimerase / enoyl-CoA isomerase: AL518_03475.
(8) 3-Oxotetradecanoyl-CoA <=> Lauroyl-CoA + Acetyl-CoA. Lauroyl-CoA + Acetyl-CoA <=> CoA + 3-Oxotetradecanoyl-CoA (R03858, EC 2.3.1.16). Catalysed by acetyl-CoA acyltransferase: AL518_03480, fadI.
(9) Lauroyl-CoA => 2-trans-Dodecenoyl-CoA. Lauroyl-CoA + FAD <=> 2-trans-Dodecenoyl-CoA + FADH2 (R03857, EC 1.3.99.-). Catalysed by acyl-CoA dehydrogenase: fadE.
(10) 2-trans-Dodecenoyl-CoA <=> (S)-3-Hydroxydodecanoyl-CoA. (S)-3-Hydroxydodecanoyl-CoA <=> 2-trans-Dodecenoyl-CoA + H2O (R04170, EC 4.2.1.17). Catalysed by enoyl-CoA hydratase: AL518_19630; 3-hydroxyacyl-CoA dehydrogenase / enoyl-CoA hydratase / 3-hydroxybutyryl-CoA epimerase: fadJ; 3-hydroxyacyl-CoA dehydrogenase / enoyl-CoA hydratase / 3-hydroxybutyryl-CoA epimerase / enoyl-CoA isomerase: AL518_03475.
(11) (S)-3-Hydroxydodecanoyl-CoA <=> 3-Oxododecanoyl-CoA. (S)-3-Hydroxydodecanoyl-CoA + NAD+ <=> 3-Oxododecanoyl-CoA + NADH + H+ (R04741, EC 1.1.1.35). Catalysed by 3-hydroxyacyl-CoA dehydrogenase / enoyl-CoA hydratase / 3-hydroxybutyryl-CoA epimerase: fadJ; 3-hydroxyacyl-CoA dehydrogenase / enoyl-CoA hydratase / 3-hydroxybutyryl-CoA epimerase / enoyl-CoA isomerase: AL518_03475.
(12) 3-Oxododecanoyl-CoA <=> Decanoyl-CoA + Acetyl-CoA. Decanoyl-CoA + Acetyl-CoA <=> CoA + 3-Oxododecanoyl-CoA (R04742, EC 2.3.1.16). Catalysed by acetyl-CoA acyltransferase: AL518_03480, fadI.
(13) Decanoyl-CoA => trans-Dec-2-enoyl-CoA. Decanoyl-CoA + FAD <=> trans-Dec-2-enoyl-CoA + FADH2 (R04754, EC 1.3.99.-). Catalysed by acyl-CoA dehydrogenase: fadE.
(14) trans-Dec-2-enoyl-CoA <=> (S)-Hydroxydecanoyl-CoA. (S)-Hydroxydecanoyl-CoA <=> trans-Dec-2-enoyl-CoA + H2O (R04744, EC 4.2.1.17). Catalysed by enoyl-CoA hydratase: AL518_19630; 3-hydroxyacyl-CoA dehydrogenase / enoyl-CoA hydratase / 3-hydroxybutyryl-CoA epimerase: fadJ; 3-hydroxyacyl-CoA dehydrogenase / enoyl-CoA hydratase / 3-hydroxybutyryl-CoA epimerase / enoyl-CoA isomerase: AL518_03475.
(15) (S)-Hydroxydecanoyl-CoA <=> 3-Oxodecanoyl-CoA. Reaction R04743.
(16) 3-Oxodecanoyl-CoA <=> Octanoyl-CoA + Acetyl-CoA. Octanoyl-CoA + Acetyl-CoA <=> CoA + 3-Oxodecanoyl-CoA (R03778, EC 2.3.1.16). Catalysed by acetyl-CoA acyltransferase: AL518_03480, fadI.
(17) Octanoyl-CoA => trans-Oct-2-enoyl-CoA. Octanoyl-CoA + FAD <=> trans-Oct-2-enoyl-CoA + FADH2 (R03777, EC 1.3.99.-). Catalysed by acyl-CoA dehydrogenase: fadE.
(18) trans-Oct-2-enoyl-CoA <=> (S)-3-Hydroxyoctanoyl-CoA. (S)-3-Hydroxyoctanoyl-CoA <=> trans-Oct-2-enoyl-CoA + H2O (R04746, EC 4.2.1.17). Catalysed by enoyl-CoA hydratase: AL518_19630; 3-hydroxyacyl-CoA dehydrogenase / enoyl-CoA hydratase / 3-hydroxybutyryl-CoA epimerase: fadJ; 3-hydroxyacyl-CoA dehydrogenase / enoyl-CoA hydratase / 3-hydroxybutyryl-CoA epimerase / enoyl-CoA isomerase: AL518_03475.
(19) (S)-3-Hydroxyoctanoyl-CoA <=> 3-Oxooctanoyl-CoA. (S)-3-Hydroxyoctanoyl-CoA + NAD+ <=> 3-Oxooctanoyl-CoA + NADH + H+ (R04745, EC 1.1.1.35). Catalysed by 3-hydroxyacyl-CoA dehydrogenase / enoyl-CoA hydratase / 3-hydroxybutyryl-CoA epimerase: fadJ; 3-hydroxyacyl-CoA dehydrogenase / enoyl-CoA hydratase / 3-hydroxybutyryl-CoA epimerase / enoyl-CoA isomerase: AL518_03475.
(20) 3-Oxooctanoyl-CoA <=> Hexanoyl-CoA + Acetyl-CoA. Hexanoyl-CoA + Acetyl-CoA <=> CoA + 3-Oxooctanoyl-CoA (R04747, EC 2.3.1.16). Catalysed by acetyl-CoA acyltransferase: AL518_03480, fadI.
(21) Hexanoyl-CoA => trans-Hex-2-enoyl-CoA. Hexanoyl-CoA + FAD <=> trans-Hex-2-enoyl-CoA + FADH2 (R04751, EC 1.3.99.-). Catalysed by acyl-CoA dehydrogenase: fadE.
(22) trans-Hex-2-enoyl-CoA <=> (S)-Hydroxyhexanoyl-CoA. (S)-Hydroxyhexanoyl-CoA <=> trans-Hex-2-enoyl-CoA + H2O (R04749, EC 4.2.1.17). Catalysed by enoyl-CoA hydratase: AL518_19630; 3-hydroxyacyl-CoA dehydrogenase / enoyl-CoA hydratase / 3-hydroxybutyryl-CoA epimerase: fadJ; 3-hydroxyacyl-CoA dehydrogenase / enoyl-CoA hydratase / 3-hydroxybutyryl-CoA epimerase / enoyl-CoA isomerase: AL518_03475.
(23) (S)-Hydroxyhexanoyl-CoA <=> 3-Oxohexanoyl-CoA. (S)-Hydroxyhexanoyl-CoA + NAD+ <=> 3-Oxohexanoyl-CoA + NADH + H+ (R04748, EC 1.1.1.35). Catalysed by 3-hydroxyacyl-CoA dehydrogenase / enoyl-CoA hydratase / 3-hydroxybutyryl-CoA epimerase: fadJ; 3-hydroxyacyl-CoA dehydrogenase / enoyl-CoA hydratase / 3-hydroxybutyryl-CoA epimerase / enoyl-CoA isomerase: AL518_03475.
(24) 3-Oxohexanoyl-CoA <=> Butanoyl-CoA + Acetyl-CoA. Acetyl-CoA + Butanoyl-CoA <=> CoA + 3-Oxohexanoyl-CoA (R01177, EC 2.3.1.16, 2.3.1.9). Catalysed by acetyl-CoA C-acetyltransferase: AL518_07085; acetyl-CoA acyltransferase: AL518_03480, fadI.
(25) Butanoyl-CoA <=> Crotonoyl-CoA. Butanoyl-CoA + FAD <=> FADH2 + Crotonoyl-CoA (R01175, EC 1.3.99.-). Catalysed by acyl-CoA dehydrogenase: fadE.
(26) Crotonoyl-CoA <=> (S)-3-Hydroxybutanoyl-CoA. (S)-3-Hydroxybutanoyl-CoA <=> Crotonoyl-CoA + H2O (R03026, EC 4.2.1.17). Catalysed by enoyl-CoA hydratase: AL518_19630; 3-hydroxyacyl-CoA dehydrogenase / enoyl-CoA hydratase / 3-hydroxybutyryl-CoA epimerase: fadJ; 3-hydroxyacyl-CoA dehydrogenase / enoyl-CoA hydratase / 3-hydroxybutyryl-CoA epimerase / enoyl-CoA isomerase: AL518_03475.
(27) (S)-3-Hydroxybutanoyl-CoA <=> Acetoacetyl-CoA. (S)-3-Hydroxybutanoyl-CoA + NAD+ <=> Acetoacetyl-CoA + NADH + H+ (R01975, EC 1.1.1.35). Catalysed by 3-hydroxyacyl-CoA dehydrogenase / enoyl-CoA hydratase / 3-hydroxybutyryl-CoA epimerase: fadJ; 3-hydroxyacyl-CoA dehydrogenase / enoyl-CoA hydratase / 3-hydroxybutyryl-CoA epimerase / enoyl-CoA isomerase: AL518_03475.
(28) Acetoacetyl-CoA <=> Acetyl-CoA. 2 Acetyl-CoA <=> CoA + Acetoacetyl-CoA (R00238, EC 2.3.1.16, 2.3.1.9). Catalysed by acetyl-CoA C-acetyltransferase: AL518_07085; acetyl-CoA acyltransferase: AL518_03480, fadI.

[Reaction sequence 3 (genes listed for only part of it)]
(1) Acetyl-CoA => Malonyl-CoA. ATP + Acetyl-CoA + HCO3- <=> ADP + Orthophosphate + Malonyl-CoA (R00742, EC 6.4.1.2). Catalysed by acetyl-CoA carboxylase, biotin carboxylase subunit: accC (AL518_06785); acetyl-CoA carboxylase carboxyl transferase subunit alpha: AL518_09030; acetyl-CoA carboxylase carboxyl transferase subunit beta: AL518_11320; acetyl-CoA carboxylase biotin carboxyl carrier protein: AL518_06790.
(2) Malonyl-CoA => Malonyl-[acyl-carrier protein]. Malonyl-CoA + Acyl-carrier protein <=> CoA + Malonyl-[acyl-carrier protein] (R01626, EC 2.3.1.39). Catalysed by [acyl-carrier-protein] S-malonyltransferase: fabD (AL518_13135).
(3) From the substrate of step 1: Acetyl-CoA => Acetyl-[acyl-carrier protein]. Reaction R01624.
(4) Acetyl-[acyl-carrier protein] + Malonyl-[acyl-carrier protein] => Acetoacetyl-[acp]. Reaction R04355 (AL518_11240, AL518_13150), as in step 1 of reaction sequence 1.
  Alternative to steps 3-4: Acetyl-CoA + Malonyl-[acyl-carrier protein] => Acetoacetyl-[acp]. Acetyl-CoA + Malonyl-[acyl-carrier protein] <=> Acetoacetyl-[acp] + CoA + CO2 (R10707, EC 2.3.1.180). Catalysed by 3-oxoacyl-[acyl-carrier-protein] synthase III: AL518_13130.

[Further reactions]
  Hexadecanoic acid => Palmitoyl-CoA. ATP + Hexadecanoic acid + CoA <=> AMP + Palmitoyl-CoA + Diphosphate (R01280, EC 6.2.1.3). Catalysed by long-chain-fatty-acid---CoA ligase: AL518_08415, AL518_15875.
  Hexadecanoyl-[acp] => 3-Oxostearoyl-[acp]. Hexadecanoyl-[acp] + Malonyl-[acyl-carrier protein] <=> 3-Oxostearoyl-[acp] + Acyl-carrier protein + CO2 (R07762, EC 2.3.1.179, 2.3.1.41). Catalysed by 3-oxoacyl-[acyl-carrier-protein] synthase I: AL518_11240; 3-oxoacyl-[acyl-carrier-protein] synthase II: AL518_13150.
  3-Oxostearoyl-[acp] => (3R)-3-Hydroxyoctadecanoyl-[acyl-carrier protein]. 3-Oxostearoyl-[acp] + NADPH + H+ <=> (3R)-3-Hydroxyoctadecanoyl-[acyl-carrier protein] + NADP+ (R07763, EC 1.1.1.100). Catalysed by 3-oxoacyl-[acyl-carrier protein] reductase: AL518_13140, AL518_14800.
  (3R)-3-Hydroxyoctadecanoyl-[acyl-carrier protein] => (2E)-Octadecenoyl-[acp]. (3R)-3-Hydroxyoctadecanoyl-[acyl-carrier protein] <=> (2E)-Octadecenoyl-[acp] + H2O (R07764, EC 2.3.1.-, 4.2.1.-). Catalysed by 3-hydroxyacyl-[acyl-carrier-protein] dehydratase: fabZ.
  (2E)-Octadecenoyl-[acp] => Octadecanoyl-[acyl-carrier protein]. (2E)-Octadecenoyl-[acp] + NADH + H+ <=> Octadecanoyl-[acyl-carrier protein] + NAD+ (R07765, EC 1.3.1.9). Catalysed by enoyl-[acyl-carrier protein] reductase I: fabI.

The pathway described above: Fatty acid metabolism - Hafnia paralvei
KEGG pathway hpar01212
Class: Pathway map

[Modules complete in this genome]
  beta-Oxidation, acyl-CoA synthesis (M00086)
  Fatty acid biosynthesis, initiation (M00082)
  Fatty acid biosynthesis, elongation (M00083)
  beta-Oxidation (M00087)
